A KEGG organism pathway
Organism: Mycoplasmoides gallisepticum NC06_2006.080-5-2P (Prokaryotes > Bacteria > Mycoplasmatota > Mycoplasmoides)
Projected from a reference pathway through KEGG orthologs, so not all of it need apply to this organism.

Reactions:
L-Selenocysteine => L-Alanine + Hydrogen selenide. L-Selenocysteine + Reduced acceptor <=> Hydrogen selenide + L-Alanine + Acceptor (R03599, EC 4.4.1.16). Catalysed by cysteine desulfurase / selenocysteine lyase: csdB (HFMG06NCA_2104).
L-Selenomethionine => Selenomethionyl-tRNA(Met). ATP + L-Selenomethionine + tRNA(Met) <=> AMP + Diphosphate + Selenomethionyl-tRNA(Met) (R04773, EC 6.1.1.10). Catalysed by methionyl-tRNA synthetase: metG (HFMG06NCA_1185).
Selenite => Hydrogen selenide. Hydrogen selenide + 3 NADP+ + 3 H2O <=> Selenite + 3 NADPH + 5 H+ (R03596, EC 1.8.1.9). Catalysed by thioredoxin reductase (NADPH): trxB_2 (HFMG06NCA_3461).
Methylselenic acid => Methaneselenol. 2 NADPH + 2 H+ + Methylselenic acid <=> 2 NADP+ + 2 H2O + Methaneselenol (R09372, EC 1.8.1.9). Catalysed by thioredoxin reductase (NADPH): trxB_2.

The pathway described above: Selenocompound metabolism - Mycoplasmoides gallisepticum NC06_2006.080-5-2P
KEGG pathway mgn00450
Class: Metabolism > Metabolism of other amino acids
